AGORA2 Salmonella enterica subsp enterica serovar Enteritidis str CDC 2010K 1565: Peptide metabolism
Organism: Salmonella enterica subsp enterica serovar Enteritidis str CDC 2010K 1565
18 reactions and 7 genes.

1. Hydrolysis of L-alanyl-L-aspartate, EC 3.4.11.23
   L-alanyl-L-aspartate + Water <=> L-alanine + L-aspartate  (cytosol)
   Genes: SEEE1565_RS24550 or SEEE1565_RS26645 or SEEE1565_RS27395 or SEEE1565_RS43790 or SEEE1565_RS39430 or SEEE1565_RS29800 or (SEEE1565_RS39430 or SEEE1565_RS38920)

2. Hydrolysis of L-alanyl-L-glutamine, EC 3.4.11.23
   L-alanyl-L-glutamine + Water <=> L-alanine + L-glutamine  (cytosol)
   Genes: SEEE1565_RS24550 or SEEE1565_RS26645 or SEEE1565_RS27395 or SEEE1565_RS43790 or SEEE1565_RS39430 or SEEE1565_RS29800 or (SEEE1565_RS38920 or SEEE1565_RS39430)

3. Hydrolysis of L-alanyl-L-glutamate, EC 3.4.11.23
   L-alanyl-L-glutamate + Water <=> L-alanine + L-glutamate  (cytosol)
   Genes: SEEE1565_RS24550 or SEEE1565_RS26645 or SEEE1565_RS27395 or SEEE1565_RS43790 or SEEE1565_RS39430 or SEEE1565_RS29800 or (SEEE1565_RS38920 or SEEE1565_RS39430)

4. Hydrolysis of L-alanylglycine, EC 3.4.11.23
   L-alanylglycine + Water <=> L-alanine + Glycine  (cytosol)
   Genes: SEEE1565_RS24550 or SEEE1565_RS26645 or SEEE1565_RS27395 or SEEE1565_RS43790 or SEEE1565_RS39430 or SEEE1565_RS29800 or (SEEE1565_RS39430 or SEEE1565_RS38920)

5. Hydrolysis of L-alanyl-L-histidine, EC 3.4.11.23
   L-alanyl-L-histidine + Water <=> L-alanine + L-histidine  (cytosol)
   Genes: SEEE1565_RS24550 or SEEE1565_RS26645 or SEEE1565_RS27395 or SEEE1565_RS43790 or SEEE1565_RS39430 or SEEE1565_RS29800 or (SEEE1565_RS38920 or SEEE1565_RS39430)

6. Hydrolysis of L-alanyl-L-leucine, EC 3.4.11.23
   L-alanyl-L-leucine + Water <=> L-alanine + L-leucine  (cytosol)
   Genes: SEEE1565_RS24550 or SEEE1565_RS26645 or SEEE1565_RS27395 or SEEE1565_RS43790 or SEEE1565_RS39430 or SEEE1565_RS29800 or (SEEE1565_RS38920 or SEEE1565_RS39430)

7. Hydrolysis of L-alanyl-L-threonine, EC 3.4.11.23
   L-alanyl-L-threonine + Water <=> L-alanine + L-threonine  (cytosol)
   Genes: SEEE1565_RS24550 or SEEE1565_RS26645 or SEEE1565_RS27395 or SEEE1565_RS43790 or SEEE1565_RS39430 or SEEE1565_RS29800 or (SEEE1565_RS39430 or SEEE1565_RS38920)

8. Hydrolysis of L-methionyl-L-alanine, EC 3.4.11.23
   Water + L-methionyl-L-alanine <=> L-alanine + L-methionine  (cytosol)
   Genes: SEEE1565_RS24550 or SEEE1565_RS26645 or SEEE1565_RS27395 or SEEE1565_RS43790 or SEEE1565_RS39430 or SEEE1565_RS29800 or (SEEE1565_RS39430 or SEEE1565_RS38920)

9. Hydrolysis of Glycyl-L-methionine, EC 3.4.11.23
   Glycyl-L-methionine + Water <=> Glycine + L-methionine  (cytosol)
   Genes: SEEE1565_RS24550 or SEEE1565_RS26645 or SEEE1565_RS27395 or SEEE1565_RS43790 or SEEE1565_RS39430 or SEEE1565_RS29800 or (SEEE1565_RS39430 or SEEE1565_RS38920)

10. Hydrolysis of Glycyl-L-asparagine, EC 3.4.11.23
   Glycyl-L-asparagine + Water <=> L-asparagine + Glycine  (cytosol)
   Genes: SEEE1565_RS24550 or SEEE1565_RS26645 or SEEE1565_RS27395 or SEEE1565_RS43790 or SEEE1565_RS39430 or SEEE1565_RS29800 or (SEEE1565_RS38920 or SEEE1565_RS39430)

11. Hydrolysis of Glycyl-L-aspartate, EC 3.4.11.23
   Glycyl-L-aspartate + Water <=> L-aspartate + Glycine  (cytosol)
   Genes: SEEE1565_RS24550 or SEEE1565_RS26645 or SEEE1565_RS27395 or SEEE1565_RS43790 or SEEE1565_RS39430 or SEEE1565_RS29800 or (SEEE1565_RS38920 or SEEE1565_RS39430)

12. Hydrolysis of Glycyl-L-glutamine, EC 3.4.11.23
   Glycyl-L-glutamine + Water <=> L-glutamine + Glycine  (cytosol)
   Genes: SEEE1565_RS24550 or SEEE1565_RS26645 or SEEE1565_RS27395 or SEEE1565_RS43790 or SEEE1565_RS39430 or SEEE1565_RS29800 or (SEEE1565_RS38920 or SEEE1565_RS39430)

13. Hydrolysis of Glycyl-L-glutamate, EC 3.4.11.23
   Glycyl-L-glutamate + Water <=> L-glutamate + Glycine  (cytosol)
   Genes: SEEE1565_RS24550 or SEEE1565_RS26645 or SEEE1565_RS27395 or SEEE1565_RS43790 or SEEE1565_RS39430 or SEEE1565_RS29800 or (SEEE1565_RS38920 or SEEE1565_RS39430)

14. Hydrolysis of Glycylleucine, EC 3.4.11.2
   Glycylleucine + Water <=> Glycine + L-leucine  (cytosol)
   Genes: SEEE1565_RS24550 or SEEE1565_RS26645 or SEEE1565_RS27395 or SEEE1565_RS43790 or SEEE1565_RS39430 or SEEE1565_RS29800 or (SEEE1565_RS39430 or SEEE1565_RS38920)

15. Hydrolysis of Glycylphenylalanine, EC 3.4.11.2
   Glycylphenylalanine + Water <=> Glycine + L-phenylalanine  (cytosol)
   Genes: SEEE1565_RS24550 or SEEE1565_RS26645 or SEEE1565_RS27395 or SEEE1565_RS43790 or SEEE1565_RS39430 or SEEE1565_RS29800 or (SEEE1565_RS39430 or SEEE1565_RS38920)

16. Hydrolysis of Prolylglycine, EC 3.4.13.18
   Glycylproline + Water <=> Glycine + L-proline  (cytosol)
   Genes: SEEE1565_RS24550 or SEEE1565_RS26645 or SEEE1565_RS27395 or SEEE1565_RS43790 or SEEE1565_RS39430 or SEEE1565_RS29800 or (SEEE1565_RS38920 or SEEE1565_RS39430)

17. Hydrolysis of Glycyl-L-tyrosine, EC 3.4.11.23
   Glycyl-L-tyrosine + Water <=> Glycine + L-tyrosine  (cytosol)
   Genes: SEEE1565_RS24550 or SEEE1565_RS26645 or SEEE1565_RS27395 or SEEE1565_RS43790 or SEEE1565_RS39430 or SEEE1565_RS29800 or (SEEE1565_RS39430 or SEEE1565_RS38920)

18. Gly-Cys aminopeptidase
   Gly-Cys + Water => L-cysteine + Glycine  (cytosol)
   Genes: SEEE1565_RS24550 or SEEE1565_RS26645 or SEEE1565_RS27395 or SEEE1565_RS43790 or SEEE1565_RS39430 or SEEE1565_RS29800 or (SEEE1565_RS38920 or SEEE1565_RS39430)